Methane metabolism - Acinetobacter baumannii ACICU
KEGG pathway abc00680
Organism: Acinetobacter baumannii ACICU (Prokaryotes > Bacteria > other Gammaproteobacteria > Acinetobacter)
Genes are placed on KEGG's reference pathway by orthology. The organism may not use every step.
Class: Metabolism > Energy metabolism

Methane is metabolized principally by methanotrophs and methanogens in the global carbon cycle. Methanotrophs consume methane as the only source of carbon, while methanogens produce methane as a metabolic byproduct. Methylotrophs, which are microorganisms that can obtain energy for growth by oxidizing one-carbon compounds, such as methanol and methane, are situated between methanotrophs and methanogens. Methanogens can obtain energy for growth by converting a limited number of substrates to methane under anaerobic conditions. Three types of methanogenic pathways are known: CO2 to methane, methanol to methane, and acetate to methane. Methanogens use 2-mercaptoethanesulfonate (CoM; coenzyme M) as the terminal methyl carrier in methanogenesis and have four enzymes for CoM biosynthesis. Coenzyme B-Coenzyme M heterodisulfide reductase (Hdr), requiring for the final reaction steps of methanogenic pathway, is divided into two types: cytoplasmic HdrABC in most methanogens and membrane-bound HdrED in Methanosarcina species. In methanotrophs and methyltrophs methane is oxidized to form formaldehyde, which is at the diverging point for further oxidation to CO2 for energy source and assimilation for biosynthesis. There are three pathways that convert formaldehyde to C2 or C3 compounds: serine pathway, ribulose monophosphate pathway, and xylulose monophosphate pathway. The first two pathways are found in prokaryotes and the third is found in yeast. As a special case of methylotrophs, various amines can be used as carbon sources in trimethylamine metabolism.

Serine biosynthesis, glycerate-3P => serine (module M00020, complete in this genome):
1. 3-Phospho-D-glycerate => 3-Phosphonooxypyruvate. 3-Phospho-D-glycerate + NAD+ <=> 3-Phosphonooxypyruvate + NADH + H+ (R01513, EC 1.1.1.95). Catalysed by D-3-phosphoglycerate dehydrogenase / 2-oxoglutarate reductase: ACICU_03352, ACICU_01895.
2. 3-Phosphonooxypyruvate => O-Phospho-L-serine. O-Phospho-L-serine + 2-Oxoglutarate <=> 3-Phosphonooxypyruvate + L-Glutamate (R04173, EC 2.6.1.52). Catalysed by phosphoserine aminotransferase: ACICU_02860.
3. O-Phospho-L-serine => L-Serine. O-Phospho-L-serine + H2O <=> L-Serine + Orthophosphate (R00582, EC 3.1.3.3). Catalysed by phosphoserine phosphatase: ACICU_03586; phosphoserine / homoserine phosphotransferase: ACICU_03024.

Formaldehyde assimilation, xylulose monophosphate pathway (module M00344, partly present):
1. Formaldehyde => Glycerone. Reaction R01440. No gene is listed for this step.
2. Glycerone => Glycerone phosphate. Reaction R01011. No gene is listed for this step.
3. Glycerone phosphate <=> D-Fructose 1,6-bisphosphate. D-Fructose 1,6-bisphosphate <=> Glycerone phosphate + D-Glyceraldehyde 3-phosphate (R01068, EC 4.1.2.13). Catalysed by fructose-bisphosphate aldolase, class II: ACICU_01592.
4. D-Fructose 1,6-bisphosphate => D-Fructose 6-phosphate. D-Fructose 1,6-bisphosphate + H2O <=> D-Fructose 6-phosphate + Orthophosphate (R00762, EC 3.1.3.11). Catalysed by fructose-1,6-bisphosphatase I: ACICU_02839.

Further reactions:
* Glycine => L-Serine. 5,10-Methylenetetrahydrofolate + Glycine + H2O <=> Tetrahydrofolate + L-Serine (R00945, EC 2.1.2.1). Catalysed by glycine hydroxymethyltransferase: ACICU_02507.
* 2-Phospho-D-glycerate <=> Phosphoenolpyruvate. 2-Phospho-D-glycerate <=> Phosphoenolpyruvate + H2O (R00658, EC 4.2.1.11). Catalysed by enolase 1/2/3: ACICU_02007.
* Phosphoenolpyruvate => Oxaloacetate. Orthophosphate + Oxaloacetate <=> H2O + Phosphoenolpyruvate + CO2 (R00345, EC 4.1.1.31). Catalysed by phosphoenolpyruvate carboxylase: ACICU_03649.
* Oxaloacetate => (S)-Malate. (S)-Malate + NAD+ <=> Oxaloacetate + NADH + H+ (R00342, EC 1.1.1.37). Catalysed by malate dehydrogenase: ACICU_03222.
* Acetate <=> Acetyl phosphate. ATP + Acetate <=> ADP + Acetyl phosphate (R00315, EC 2.7.2.1). Catalysed by acetate kinase: ACICU_00493.
* Acetyl phosphate <=> Acetyl-CoA. Acetyl-CoA + Orthophosphate <=> CoA + Acetyl phosphate (R00230, EC 2.3.1.8). Catalysed by phosphate acetyltransferase: ACICU_00492.
* Acetate <=> Acetyl-CoA. ATP + Acetate + CoA <=> AMP + Diphosphate + Acetyl-CoA (R00235, EC 6.2.1.1). Catalysed by acetyl-CoA synthetase: ACICU_00131, ACICU_03505, ACICU_02347.
* (2R)-3-Sulfolactate => 3-Sulfopyruvate. (2R)-3-Sulfolactate + NAD+ <=> 3-Sulfopyruvate + NADH + H+ (R07136, EC 1.1.1.37). Catalysed by malate dehydrogenase: ACICU_03222.
* L-Serine => 5,10-Methylenetetrahydromethanopterin. L-Serine + 5,6,7,8-Tetrahydromethanopterin <=> 5,10-Methylenetetrahydromethanopterin + Glycine + H2O (R09099, EC 2.1.2.1). Catalysed by glycine hydroxymethyltransferase: ACICU_02507.
* 2-Phospho-D-glycerate <=> 3-Phospho-D-glycerate (R01518, EC 5.4.2.12). Catalysed by 2,3-bisphosphoglycerate-independent phosphoglycerate mutase: ACICU_00255.
* Pyruvate => Phosphoenolpyruvate. ATP + Pyruvate + H2O <=> AMP + Phosphoenolpyruvate + Orthophosphate (R00199, EC 2.7.9.2). Catalysed by pyruvate, water dikinase: ACICU_02367.
* S-(Hydroxymethyl)glutathione => S-Formylglutathione. S-(Hydroxymethyl)glutathione + NAD+ <=> S-Formylglutathione + NADH + H+ (R06983, EC 1.1.1.284). Catalysed by S-(hydroxymethyl)glutathione dehydrogenase / alcohol dehydrogenase: ACICU_01808.
* S-Formylglutathione => Formate. S-Formylglutathione + H2O <=> Formate + Glutathione (R00527, EC 3.1.2.12). Catalysed by S-formylglutathione hydrolase: ACICU_00647.

Compounds on the reference map, across all species:
CO2; Pyruvate; Acetyl-CoA; Acetate; Oxaloacetate; Glycine; Glyoxylate; Formate; L-Serine; Formaldehyde; Phosphoenolpyruvate; L-Tyrosine; D-Fructose 6-phosphate; Tetrahydrofolate; Glycerone phosphate; D-Glyceraldehyde 3-phosphate; Methanol; 5,10-Methylenetetrahydrofolate; (S)-Malate; Hydroxypyruvate; Glycerone; 3-Phospho-D-glycerate; D-Ribulose 5-phosphate; Methylamine; Acetyl phosphate; D-Xylulose 5-phosphate; CO; D-Glycerate; 2-Oxoadipate; D-Fructose 1,6-bisphosphate; Tyramine; Dimethylamine; Trimethylamine; Sulfoacetaldehyde; 2-Phospho-D-glycerate; Methanofuran; Coenzyme F420; Formylmethanofuran; O-Phospho-L-serine; S-Formylglutathione; N-Methyl-L-glutamate; Reduced coenzyme F420; Trimethylamine N-oxide; 5,6,7,8-Tetrahydromethanopterin; 5-Formyl-5,6,7,8-tetrahydromethanopterin; Methane; 3-Phosphonooxypyruvate; Coenzyme M; 2-(Methylthio)ethanesulfonate; 5,10-Methenyltetrahydromethanopterin; L-Malyl-CoA; 5,10-Methylenetetrahydromethanopterin; 5-Methyl-5,6,7,8-tetrahydromethanopterin; Coenzyme B; 5-Amino-6-(1-D-ribitylamino)uracil; Coenzyme M 7-mercaptoheptanoylthreonine-phosphate heterodisulfide; 3-Sulfopyruvate; D-arabino-Hex-3-ulose 6-phosphate; (2R)-O-Phospho-3-sulfolactate; (2R)-3-Sulfolactate; S-(Hydroxymethyl)glutathione; (R)-(Homo)2-citrate; 2-Oxopimelate; 2-Oxosuberate; 7-Oxoheptanoic acid; 7-Mercaptoheptanoic acid; 7-Mercaptoheptanoylthreonine; (-)-threo-Iso(homo)2-citrate; (R)-(Homo)3-citrate; (-)-threo-Iso(homo)3-citrate; 5-Methyl-H4SPT; Tetrahydrosarcinapterin; Coenzyme F420-3; Coenzyme F420-1; Coenzyme F420-0; 7,8-Didemethyl-8-hydroxy-5-deazariboflavin; (2S)-Lactyl-2-diphospho-5'-guanosine; (2S)-2-Phospholactate; cis-(Homo)2-aconitate; cis-(Homo)3-aconitate; gamma-Glutamyltyramine; (5-Formylfuran-3-yl)methyl phosphate; [5-(Aminomethyl)furan-3-yl]methyl phosphate; [5-(Aminomethyl)furan-3-yl]methyl diphosphate; (4-{4-[2-(gamma-L-Glutamylamino)ethyl]phenoxymethyl}furan-2-yl)methanamine; 5-Amino-5-(4-hydroxybenzyl)-6-(D-ribitylimino)-5,6-dihydrouracil; Dehydro coenzyme F420-0; Enolpyruvoyl-2-diphospho-5'-guanosine

Modules complete in this genome:
* Serine biosynthesis, glycerate-3P => serine (M00020)

Related pathways:
* Glycolysis / Gluconeogenesis; Pentose phosphate pathway; Glycine, serine and threonine metabolism; Lysine biosynthesis; Glyoxylate and dicarboxylate metabolism; Other carbon fixation pathways; Riboflavin metabolism; Folate biosynthesis; Nitrogen metabolism; Sulfur metabolism
